Metabolic pathways - Natrinema versiforme (part 5 of 6)
KEGG pathway nvr01100
Organism: Natrinema versiforme (Prokaryotes > Archaea > Methanobacteriota > Natrinema)
Derived from the reference map by orthology, which does not show that the pathway is active here.

[Further reactions]
* GDP-4-dehydro-6-deoxy-D-mannose <=> GDP-L-fucose. GDP-L-fucose + NADP+ <=> GDP-4-dehydro-6-deoxy-D-mannose + NADPH + H+ (R05692, EC 1.1.1.271). Catalysed by GDP-L-fucose synthase: FEJ81_06475.
* Hexadecanoic acid <=> Palmitoyl-CoA. ATP + Hexadecanoic acid + CoA <=> AMP + Palmitoyl-CoA + Diphosphate (R01280, EC 6.2.1.3). Catalysed by long-chain-fatty-acid---CoA ligase: FEJ81_10420, FEJ81_11990, FEJ81_12325, FEJ81_17045, FEJ81_17240.
* Ubiquinone + NADH + H+ => Ubiquinol + NAD+. Ubiquinone + NADH + H+ + 4 H+ <=> Ubiquinol + NAD+ + 4 H+ (R11945, EC 7.1.1.2). Catalysed by NADH-quinone oxidoreductase subunit A: FEJ81_12985; NADH-quinone oxidoreductase subunit B: FEJ81_12980; NADH-quinone oxidoreductase subunit F: FEJ81_17545; NADH-quinone oxidoreductase subunit H: FEJ81_12970, FEJ81_13310; NADH-quinone oxidoreductase subunit I: FEJ81_12965; NADH-quinone oxidoreductase subunit J: FEJ81_12955; NADH-quinone oxidoreductase subunit K: nuoK (FEJ81_12950); NADH-quinone oxidoreductase subunit L: nuoL (FEJ81_12945); NADH-quinone oxidoreductase subunit N: FEJ81_12935; NADH-quinone oxidoreductase subunit C/D: FEJ81_02805, FEJ81_12975.
* D-Ribose 5-phosphate <=> 5-Phospho-alpha-D-ribose 1-diphosphate. ATP + D-Ribose 5-phosphate <=> AMP + 5-Phospho-alpha-D-ribose 1-diphosphate (R01049, EC 2.7.6.1). Catalysed by ribose-phosphate pyrophosphokinase: FEJ81_00445.
* Thiosulfate <=> Sulfate. Thiosulfate + 5 H2O + 8 Ferricytochrome c <=> 2 Sulfate + 8 Ferrocytochrome c + 10 H+ (R10151). Catalysed by S-sulfosulfanyl-L-cysteine sulfohydrolase: FEJ81_19420.
* (Glc)3 (GlcNAc)2 (Man)9 (PP-Dol)1 + Protein asparagine <=> Dolichyl diphosphate + (Glc)3 (GlcNAc)2 (Man)9 (Asn)1. Protein asparagine + G00008 <=> Dolichyl diphosphate + G00009 (R05976, EC 2.4.99.18). Catalysed by dolichyl-diphosphooligosaccharide---protein glycosyltransferase: FEJ81_06385.
* D-Ribose 5-phosphate + D-Glyceraldehyde 3-phosphate + L-Glutamine <=> Pyridoxal phosphate. D-Ribose 5-phosphate + D-Glyceraldehyde 3-phosphate + L-Glutamine <=> Pyridoxal phosphate + L-Glutamate + 3 H2O + Orthophosphate (R10089, EC 4.3.3.6). Catalysed by pyridoxal 5'-phosphate synthase pdxS subunit: pdxS (FEJ81_03340); pyridoxal 5'-phosphate synthase pdxT subunit: pdxT (FEJ81_01535).
* 2-Oxoadipate <=> Glutaryl-CoA. 2-Oxoadipate + CoA + NAD+ <=> Glutaryl-CoA + CO2 + NADH + H+ (R01933, EC 1.2.1.-). Catalysed by dihydrolipoyl dehydrogenase: lpdA.
* Cadaverine <=> N-Hydroxycadaverine. Cadaverine + FADH2 + Oxygen <=> N-Hydroxycadaverine + FAD + H2O (R13598, EC 1.14.13.-). Catalysed by putrescine/cadaverine/1,3-diaminopropane N-hydroxylase: FEJ81_17920.
* 3-Oxostearoyl-[acp] <=> (3R)-3-Hydroxyoctadecanoyl-[acyl-carrier protein]. 3-Oxostearoyl-[acp] + NADPH + H+ <=> (3R)-3-Hydroxyoctadecanoyl-[acyl-carrier protein] + NADP+ (R07763, EC 1.1.1.100). Catalysed by 3-oxoacyl-[acyl-carrier protein] reductase: FEJ81_02045, FEJ81_03570, FEJ81_06585, FEJ81_09075, FEJ81_12495, FEJ81_16955.
* Octanoic acid <=> [Lipoyl-carrier protein E2]-N6-octanoyl-L-lysine. ATP + Octanoic acid + Lipoyl-carrier protein E2 <=> [Lipoyl-carrier protein E2]-N6-octanoyl-L-lysine + AMP + Diphosphate (R12429, EC 6.3.1.20). Catalysed by lipoate---protein ligase: FEJ81_04115.
* Retinol <=> Retinal. Retinol + NAD+ <=> Retinal + NADH + H+ (R02124, EC 1.1.1.1). Catalysed by alcohol dehydrogenase, propanol-preferring: FEJ81_07705, FEJ81_08280.
* Acetoacetyl-CoA <=> (S)-3-Hydroxybutanoyl-CoA. (S)-3-Hydroxybutanoyl-CoA + NADP+ <=> Acetoacetyl-CoA + NADPH + H+ (R01976, EC 1.1.1.157). Catalysed by 3-hydroxybutyryl-CoA dehydrogenase: FEJ81_13340, FEJ81_17060, FEJ81_21110.
* (R)-3-Hydroxybutanoyl-CoA <=> Poly-beta-hydroxybutyrate. n (R)-3-Hydroxybutanoyl-CoA <=> Poly-beta-hydroxybutyrate + n CoA (R04254, EC 2.3.1.304). Catalysed by poly[(R)-3-hydroxyalkanoate] polymerase subunit PhaC: phaC (FEJ81_06590); poly[(R)-3-hydroxyalkanoate] polymerase subunit PhaE: FEJ81_06595.
* 3-Oxopropanoate <=> beta-Alanine. beta-Alanine + 2-Oxoglutarate <=> 3-Oxopropanoate + L-Glutamate (R00908, EC 2.6.1.19). Catalysed by 4-aminobutyrate aminotransferase: FEJ81_03990, FEJ81_11370; 4-aminobutyrate aminotransferase / (S)-3-amino-2-methylpropionate transaminase / 5-aminovalerate transaminase: FEJ81_05760.
* Propanoyl-CoA <=> 2-Methylacetoacetyl-CoA. Propanoyl-CoA + Acetyl-CoA <=> CoA + 2-Methylacetoacetyl-CoA (R00927, EC 2.3.1.16). Catalysed by acetyl-CoA acyltransferase: FEJ81_13675, FEJ81_17055, FEJ81_17185.
* L-Glutamate <=> L-Glutamine. L-Glutamine + H2O <=> L-Glutamate + Ammonia (R00256, EC 3.5.1.2, 6.3.5.5). Catalysed by carbamoyl-phosphate synthase large subunit: carB; carbamoyl-phosphate synthase small subunit: carA; phosphoribosylformylglycinamidine synthase subunit PurQ / glutaminase: purQ.
* 2-Oxoglutarate <=> L-Glutamate. L-Glutamate + NAD+ + H2O <=> 2-Oxoglutarate + Ammonia + NADH + H+ (R00243, EC 1.4.1.3). Catalysed by glutamate dehydrogenase (NAD(P)+): FEJ81_04020, FEJ81_05585, FEJ81_13430, FEJ81_14295.
* 2-Hydroxy-3-oxopropanoate <=> 2-Dehydro-3-deoxy-D-glucarate. 2-Hydroxy-3-oxopropanoate + Pyruvate <=> 2-Dehydro-3-deoxy-D-glucarate (R03277, EC 4.1.2.20). Catalysed by 2-dehydro-3-deoxyglucarate aldolase: FEJ81_10895.
* (4R)-4-Hydroxy-2-oxoglutarate <=> L-erythro-4-Hydroxyglutamate. L-erythro-4-Hydroxyglutamate + 2-Oxoglutarate <=> (4R)-4-Hydroxy-2-oxoglutarate + L-Glutamate (R05052, EC 2.6.1.1). Catalysed by aspartate aminotransferase: FEJ81_09285, FEJ81_13005.
* L-Serine + Glyoxylate <=> Glycine + Hydroxypyruvate. L-Serine + Pyruvate <=> Hydroxypyruvate + L-Alanine (R00585, EC 2.6.1.51). Catalysed by alanine-glyoxylate transaminase / serine-glyoxylate transaminase / serine-pyruvate transaminase: FEJ81_10275.
* Glycine <=> L-Threonine. L-Threonine <=> Glycine + Acetaldehyde (R00751, EC 4.1.2.48). Catalysed by threonine aldolase: FEJ81_17675.
* Acetate <=> Acetyl-CoA. ATP + Acetate + CoA <=> ADP + Acetyl-CoA + Orthophosphate (R00229, EC 6.2.1.13). Catalysed by acetate---CoA ligase (ADP-forming): FEJ81_11135.
* Acetate <=> Acetyl adenylate. ATP + Acetate <=> Diphosphate + Acetyl adenylate (R00316, EC 6.2.1.1). Catalysed by acetyl-CoA synthetase: acs, FEJ81_14280, FEJ81_19265, FEJ81_22560.
* Acetyl adenylate <=> Acetyl-CoA. Acetyl adenylate + CoA <=> AMP + Acetyl-CoA (R00236, EC 6.2.1.1). Catalysed by acetyl-CoA synthetase: acs, FEJ81_14280, FEJ81_19265, FEJ81_22560.
* Acetaldehyde <=> Acetate. Acetaldehyde + NAD+ + H2O <=> Acetate + NADH + H+ (R00710, EC 1.2.1.3). Catalysed by aldehyde dehydrogenase (NAD+): FEJ81_08050, FEJ81_13460, FEJ81_16390, FEJ81_17325, FEJ81_21220, FEJ81_21490.
* alpha-D-Ribose 1,2-cyclic phosphate 5-phosphate <=> D-Ribose 1,5-bisphosphate. alpha-D-Ribose 1,2-cyclic phosphate 5-phosphate + H2O <=> D-Ribose 1,5-bisphosphate (R10205, EC 3.1.4.55). Catalysed by phosphoribosyl 1,2-cyclic phosphate phosphodiesterase: FEJ81_03075.
* Pyruvate <=> (R)-Lactate. (R)-Lactate + 2 Ferricytochrome c <=> Pyruvate + 2 Ferrocytochrome c + 2 H+ (R00197, EC 1.1.2.4). Catalysed by D-lactate dehydrogenase (cytochrome): FEJ81_09255.
* Acetyl phosphate <=> Acetate. Acetyl phosphate + H2O <=> Acetate + Orthophosphate (R00317, EC 3.6.1.7). Catalysed by acylphosphatase: FEJ81_06340.
* Pyruvate <=> L-Cysteine. L-Cysteine + H2O <=> Hydrogen sulfide + Pyruvate + Ammonia (R00782, EC 4.4.1.1). Catalysed by cystathionine gamma-lyase: FEJ81_07440, FEJ81_22240.
* L-Cystine <=> Thiocysteine. L-Cystine + H2O <=> Pyruvate + Ammonia + Thiocysteine (R02408, EC 4.4.1.1). Catalysed by cystathionine gamma-lyase: FEJ81_07440, FEJ81_22240.
* L-Cysteate <=> 3-Sulfopyruvate. L-Cysteate + 2-Oxoglutarate <=> 3-Sulfopyruvate + L-Glutamate (R02433, EC 2.6.1.1). Catalysed by aspartate aminotransferase: FEJ81_09285, FEJ81_13005.
* Pyruvate <=> Mercaptopyruvate. Mercaptopyruvate + Thioredoxin <=> Hydrogen sulfide + Pyruvate + Thioredoxin disulfide (R03105, EC 2.8.1.2). Catalysed by thiosulfate/3-mercaptopyruvate sulfurtransferase: FEJ81_17830, FEJ81_17835.
* 3-Sulfinylpyruvate <=> 3-Sulfino-L-alanine. 3-Sulfino-L-alanine + 2-Oxoglutarate <=> 3-Sulfinylpyruvate + L-Glutamate (R02619, EC 2.6.1.1). Catalysed by aspartate aminotransferase: FEJ81_09285, FEJ81_13005.
* Mercaptopyruvate <=> L-Cysteine. L-Cysteine + 2-Oxoglutarate <=> Mercaptopyruvate + Glutamate (R00896, EC 2.6.1.1). Catalysed by aspartate aminotransferase: FEJ81_09285, FEJ81_13005.
* Phosphoenolpyruvate <=> Pyruvate. Nucleoside triphosphate + Pyruvate <=> NDP + Phosphoenolpyruvate (R02320, EC 2.7.1.40). Catalysed by pyruvate kinase: pyk.
* Phosphoenolpyruvate <=> Enolpyruvoyl-2-diphospho-5'-guanosine. Phosphoenolpyruvate + GTP <=> Enolpyruvoyl-2-diphospho-5'-guanosine + Diphosphate (R12646, EC 2.7.7.105). Catalysed by 2-phospho-L-lactate/phosphoenolpyruvate guanylyltransferase: cofC.
* Enolpyruvoyl-2-diphospho-5'-guanosine <=> Dehydro coenzyme F420-0. Enolpyruvoyl-2-diphospho-5'-guanosine + 7,8-Didemethyl-8-hydroxy-5-deazariboflavin <=> GMP + Dehydro coenzyme F420-0 (R12648, EC 2.7.8.28). Catalysed by LPPG:FO 2-phospho-L-lactate transferase: FEJ81_10100.
* Oxaloacetate <=> L-Aspartate. L-Aspartate + H2O + Oxygen <=> Oxaloacetate + Ammonia + Hydrogen peroxide (R00357, EC 1.4.3.16). Catalysed by L-aspartate oxidase: FEJ81_16830.
* L-Threonine O-3-phosphate <=> D-1-Aminopropan-2-ol O-phosphate. L-Threonine O-3-phosphate <=> D-1-Aminopropan-2-ol O-phosphate + CO2 (R06530, EC 4.1.1.81). Catalysed by threonine-phosphate decarboxylase: FEJ81_05685.
* 2-Oxoglutarate <=> Succinyl-CoA. 2-Oxoglutarate + CoA + NAD+ <=> Succinyl-CoA + CO2 + NADH + H+ (R08549, EC 1.2.1.105). Catalysed by dihydrolipoyl dehydrogenase: lpdA.
* D-Glutamate <=> D-Glutamine. D-Glutamine + H2O <=> D-Glutamate + Ammonia (R01579, EC 3.5.1.2). Catalysed by phosphoribosylformylglycinamidine synthase subunit PurQ / glutaminase: purQ.
* (3S)-Citramalyl-CoA <=> Itaconyl-CoA. (3S)-Citramalyl-CoA <=> Itaconyl-CoA + H2O (R02491, EC 4.2.1.56). Catalysed by itaconyl-CoA hydratase: FEJ81_07125.
* trans,trans-Farnesyl diphosphate <=> Squalene. 2 trans,trans-Farnesyl diphosphate + NADPH + H+ <=> Squalene + 2 Diphosphate + NADP+ (R06223, EC 2.5.1.21). Catalysed by farnesyl-diphosphate farnesyltransferase: FEJ81_13325.
* 5'-Methylthioadenosine <=> 5'-S-Methyl-5'-thioinosine. 5'-Methylthioadenosine + H2O <=> 5'-S-Methyl-5'-thioinosine + Ammonia (R09660, EC 3.5.4.31). Catalysed by 5-methylthioadenosine/S-adenosylhomocysteine deaminase: FEJ81_00650, FEJ81_21565.
* 2-Hydroxy-6-oxoocta-2,4,7-trienoate <=> 3-Vinylcatechol. 3-Vinylcatechol + Oxygen <=> 2-Hydroxy-6-oxoocta-2,4,7-trienoate (R05404, EC 1.13.11.2). Catalysed by catechol 2,3-dioxygenase: FEJ81_14855, FEJ81_19345.
* 2-Methylpropanoyl-CoA <=> 2-Methylprop-2-enoyl-CoA. 2-Methylpropanoyl-CoA + Acceptor <=> 2-Methylprop-2-enoyl-CoA + Reduced acceptor (R02661, EC 1.3.8.7). Catalysed by acyl-CoA dehydrogenase: FEJ81_12180, FEJ81_17105.
* (S)-Methylmalonate semialdehyde <=> Methylmalonate. (S)-Methylmalonate semialdehyde + NAD+ + H2O <=> Methylmalonate + NADH + H+ (R03869, EC 1.2.1.3). Catalysed by aldehyde dehydrogenase (NAD+): FEJ81_08050, FEJ81_13460, FEJ81_16390, FEJ81_17325, FEJ81_21220, FEJ81_21490.
* (S)-Methylmalonate semialdehyde <=> L-3-Aminoisobutanoate. L-3-Aminoisobutanoate + 2-Oxoglutarate <=> (S)-Methylmalonate semialdehyde + L-Glutamate (R04188, EC 2.6.1.22). Catalysed by 4-aminobutyrate aminotransferase / (S)-3-amino-2-methylpropionate transaminase / 5-aminovalerate transaminase: FEJ81_05760.
* L-Phenylalanine <=> 2-Phenylacetamide. L-Phenylalanine + Oxygen <=> 2-Phenylacetamide + CO2 (R00698, EC 1.11.1.21). Catalysed by catalase-peroxidase: katG (FEJ81_12100).
* Mandelonitrile <=> Prunasin. Prunasin + H2O <=> Mandelonitrile + D-Glucose (R02558, EC 3.2.1.21). Catalysed by beta-glucosidase: FEJ81_07500.
* Prunasin <=> Amygdalin. Prunasin + D-Glucose <=> Amygdalin + H2O (R02985, EC 3.2.1.21). Catalysed by beta-glucosidase: FEJ81_07500.
* Quercetin <=> Isoquercitrin. Isoquercitrin + H2O <=> Quercetin + beta-D-Glucose (R13065, EC 3.2.1.21). Catalysed by beta-glucosidase: FEJ81_07500.
* 4-Coumaryl alcohol <=> p-Hydroxyphenyl lignin (R04007, EC 1.11.1.21). Catalysed by catalase-peroxidase: katG.
* Coniferyl alcohol <=> Guaiacyl lignin (R02596, EC 1.11.1.21). Catalysed by catalase-peroxidase: katG.
* Sinapyl alcohol <=> Syringyl lignin (R03919, EC 1.11.1.21). Catalysed by catalase-peroxidase: katG.
* Itaconate <=> Itaconyl-CoA. ATP + Itaconate + CoA <=> ADP + Orthophosphate + Itaconyl-CoA (R02404, EC 6.2.1.5). Catalysed by succinyl-CoA synthetase alpha subunit: sucD; succinyl-CoA synthetase beta subunit: sucC.
* Glycerone phosphate <=> Methylglyoxal. Glycerone phosphate <=> Methylglyoxal + Orthophosphate (R01016, EC 4.2.3.3). Catalysed by methylglyoxal synthase: FEJ81_04365.
* 6-Deoxy-5-ketofructose 1-phosphate <=> 2-Amino-3,7-dideoxy-D-threo-hept-6-ulosonic acid. L-Aspartate 4-semialdehyde + 6-Deoxy-5-ketofructose 1-phosphate <=> 2-Amino-3,7-dideoxy-D-threo-hept-6-ulosonic acid + Hydroxypyruvaldehyde phosphate (R08568, EC 2.2.1.10). Catalysed by fructose-bisphosphate aldolase / 2-amino-3,7-dideoxy-D-threo-hept-6-ulosonate synthase: FEJ81_15780.
* 2-Amino-3,7-dideoxy-D-threo-hept-6-ulosonic acid <=> 3-Dehydroquinate. 2-Amino-3,7-dideoxy-D-threo-hept-6-ulosonic acid + H2O + NAD+ <=> 3-Dehydroquinate + Ammonia + NADH + H+ (R08569, EC 1.4.1.24). Catalysed by 3-dehydroquinate synthase II: FEJ81_15815.
* GDP <=> GTP. GTP + Pyruvate <=> GDP + Phosphoenolpyruvate (R00430, EC 2.7.1.40). Catalysed by pyruvate kinase: pyk.
* GTP <=> 3',5'-Cyclic GMP. GTP <=> 3',5'-Cyclic GMP + Diphosphate (R00434, EC 4.6.1.1). Catalysed by adenylate cyclase, class 2: cyaB (FEJ81_11290).
* Xanthosine 5'-phosphate <=> Xanthosine. Xanthosine 5'-phosphate + H2O <=> Xanthosine + Orthophosphate (R02719, EC 3.1.3.5). Catalysed by 5'/3'-nucleotidase: surE.
* dGTP <=> dGMP. dGTP + H2O <=> dGMP + Diphosphate (R01855, EC 3.6.1.-). Catalysed by XTP/dITP diphosphohydrolase: FEJ81_03695.
* Deoxyguanosine <=> dGMP. dGMP + H2O <=> Deoxyguanosine + Orthophosphate (R01968, EC 3.1.3.5). Catalysed by 5'/3'-nucleotidase: surE.
* GTP <=> 2-Amino-5-formylamino-6-(5-phospho-D-ribosylamino)pyrimidin-4(3H)-one. GTP + 3 H2O <=> 2-Amino-5-formylamino-6-(5-phospho-D-ribosylamino)pyrimidin-4(3H)-one + 2 Orthophosphate (R07306, EC 3.5.4.29). Catalysed by GTP cyclohydrolase IIa: FEJ81_11955.
* GTP <=> 7,8-Dihydroneopterin 2',3'-cyclic phosphate. GTP + H2O <=> 7,8-Dihydroneopterin 2',3'-cyclic phosphate + Formate + Diphosphate (R10348, EC 3.5.4.39). Catalysed by GTP cyclohydrolase IV: FEJ81_16925.
* Dihydrofolate <=> Folate. Dihydrofolate + NAD+ <=> Folate + NADH + H+ (R02235, EC 1.5.1.3). Catalysed by dihydrofolate reductase: FEJ81_11335.
* Folate <=> Tetrahydrofolate. Tetrahydrofolate + 2 NAD+ <=> Folate + 2 NADH + 2 H+ (R00937, EC 1.5.1.3). Catalysed by dihydrofolate reductase: FEJ81_11335.
* Tetrahydrofolate <=> 10-Formyltetrahydrofolate. 10-Formyltetrahydrofolate + H2O <=> Formate + Tetrahydrofolate (R00944, EC 3.5.1.10). Catalysed by formyltetrahydrofolate deformylase: FEJ81_14770.
* Folinic acid <=> 5,10-Methenyltetrahydrofolate. ATP + Folinic acid + H+ <=> ADP + Orthophosphate + 5,10-Methenyltetrahydrofolate (R02301, EC 6.3.3.2). Catalysed by 5-formyltetrahydrofolate cyclo-ligase: FEJ81_02215.
* Tetrahydrofolate <=> 5,10-Methenyltetrahydrofolate. 5'-Phosphoribosylglycinamide + 5,10-Methenyltetrahydrofolate + H2O <=> 5'-Phosphoribosyl-N-formylglycinamide + Tetrahydrofolate (R04326, EC 2.1.2.2). Catalysed by phosphoribosylglycinamide/phosphoribosylaminoimidazolecarboxamide formyltransferase: purH.
* Folate <=> Tetrahydrofolate. Tetrahydrofolate + 2 NADP+ <=> Folate + 2 NADPH + 2 H+ (R00940, EC 1.5.1.3). Catalysed by dihydrofolate reductase: FEJ81_11335.
* Dihydrofolate <=> Folate. Dihydrofolate + NADP+ <=> Folate + NADPH + H+ (R02236, EC 1.5.1.3). Catalysed by dihydrofolate reductase: FEJ81_11335.
* L-Methionine <=> Methanethiol. O-Acetyl-L-homoserine + Methanethiol <=> L-Methionine + Acetate (R00651, EC 2.5.1.49). Catalysed by O-acetylhomoserine (thiol)-lyase: FEJ81_00520, FEJ81_14660.
* Thiosulfate <=> Sulfite. Thiosulfate + Cyanide ion <=> Sulfite + Thiocyanate (R01931, EC 2.8.1.1). Catalysed by thiosulfate/3-mercaptopyruvate sulfurtransferase: FEJ81_17830, FEJ81_17835; thiosulfate sulfurtransferase: FEJ81_17650.
* Adenylyl sulfate <=> P1,P4-Bis(5'-adenosyl)tetraphosphate. Adenylyl sulfate + ATP <=> Sulfate + P1,P4-Bis(5'-adenosyl)tetraphosphate (R01618, EC 2.7.7.53). Catalysed by ATP adenylyltransferase: FEJ81_16090.
* AMP <=> Adenine. AMP + Diphosphate <=> Adenine + 5-Phospho-alpha-D-ribose 1-diphosphate (R00190, EC 2.4.2.7). Catalysed by adenine phosphoribosyltransferase: FEJ81_01860, FEJ81_14510.
* P1,P4-Bis(5'-adenosyl)tetraphosphate <=> ADP. ADP + ATP <=> Orthophosphate + P1,P4-Bis(5'-adenosyl)tetraphosphate (R00126, EC 2.7.7.53). Catalysed by ATP adenylyltransferase: FEJ81_16090.
* ATP <=> 3',5'-Cyclic AMP. ATP <=> 3',5'-Cyclic AMP + Diphosphate (R00089, EC 4.6.1.1). Catalysed by adenylate cyclase, class 2: cyaB.
* dATP <=> dADP. dATP + Pyruvate <=> dADP + Phosphoenolpyruvate (R01138, EC 2.7.1.40). Catalysed by pyruvate kinase: pyk.
* dADP <=> dAMP. ATP + dAMP <=> ADP + dADP (R01547, EC 2.7.4.3). Catalysed by adenylate kinase: FEJ81_04650; adenylate kinase: FEJ81_10060.
* dAMP <=> Deoxyadenosine. dAMP + H2O <=> Deoxyadenosine + Orthophosphate (R02088, EC 3.1.3.5). Catalysed by 5'/3'-nucleotidase: surE.
* Cob(I)yrinate a,c diamide <=> Adenosyl cobyrinate a,c diamide. Cob(I)yrinate a,c diamide + ATP <=> Adenosyl cobyrinate a,c diamide + Triphosphate (R05220, EC 2.5.1.17). Catalysed by cob(I)alamin adenosyltransferase: FEJ81_08115; cob(I)alamin adenosyltransferase: FEJ81_06755.
* 1-(5'-Phosphoribosyl)-5-amino-4-imidazolecarboxamide <=> 5-Amino-4-imidazolecarboxyamide. 1-(5'-Phosphoribosyl)-5-amino-4-imidazolecarboxamide + Diphosphate <=> 5-Amino-4-imidazolecarboxyamide + 5-Phospho-alpha-D-ribose 1-diphosphate (R04378, EC 2.4.2.7). Catalysed by adenine phosphoribosyltransferase: FEJ81_01860, FEJ81_14510.
* Hypoxanthine <=> Adenine. Adenine + H2O <=> Hypoxanthine + Ammonia (R01244, EC 3.5.4.2). Catalysed by adenine deaminase: FEJ81_08125, ade (FEJ81_21255).
* 3-Methyl-2-oxobutanoic acid <=> [Dihydrolipoyllysine-residue (2-methylpropanoyl)transferase] S-(2-methylpropanoyl)dihydrolipoyllysine. 3-Methyl-2-oxobutanoic acid + Enzyme N6-(lipoyl)lysine <=> [Dihydrolipoyllysine-residue (2-methylpropanoyl)transferase] S-(2-methylpropanoyl)dihydrolipoyllysine + CO2 (R01701, EC 1.2.4.4). Catalysed by 2-oxoisovalerate dehydrogenase E1 component: pdhA.
* 2-Oxobutanoate <=> Propanoyl-CoA. 2 Oxidized ferredoxin + 2-Oxobutanoate + CoA <=> 2 Reduced ferredoxin + Propanoyl-CoA + CO2 + 2 H+ (R01199, EC 1.2.7.1). Catalysed by pyruvate ferredoxin oxidoreductase alpha subunit: FEJ81_13640; pyruvate ferredoxin oxidoreductase beta subunit: FEJ81_13635.
* 2-Oxobutanoate <=> 2-(alpha-Hydroxypropyl)thiamine diphosphate. 2-Oxobutanoate + Thiamin diphosphate <=> 2-(alpha-Hydroxypropyl)thiamine diphosphate + CO2 (R10996, EC 1.2.4.4). Catalysed by 2-oxoisovalerate dehydrogenase E1 component: pdhA.
* 2-(alpha-Hydroxypropyl)thiamine diphosphate <=> Enzyme N6-(S-propyldihydrolipoyl)lysine. 2-(alpha-Hydroxypropyl)thiamine diphosphate + Enzyme N6-(lipoyl)lysine <=> Enzyme N6-(S-propyldihydrolipoyl)lysine + Thiamin diphosphate (R10997, EC 1.2.4.4). Catalysed by 2-oxoisovalerate dehydrogenase E1 component: pdhA.
* (S)-3-Methyl-2-oxopentanoic acid <=> [Dihydrolipoyllysine-residue (2-methylpropanoyl)transferase] S-(2-methylbutanoyl)dihydrolipoyllysine. (S)-3-Methyl-2-oxopentanoic acid + Enzyme N6-(lipoyl)lysine <=> [Dihydrolipoyllysine-residue (2-methylpropanoyl)transferase] S-(2-methylbutanoyl)dihydrolipoyllysine + CO2 (R04225, EC 1.2.4.4). Catalysed by 2-oxoisovalerate dehydrogenase E1 component: pdhA.
* D-Fructose <=> D-Fructose 6-phosphate. ATP + D-Fructose <=> ADP + D-Fructose 6-phosphate (R00760, EC 2.7.1.4). Catalysed by fructokinase: FEJ81_11100.
* D-Fructose <=> D-Fructose 1-phosphate. ATP + D-Fructose <=> ADP + D-Fructose 1-phosphate (R00866, EC 2.7.1.3). Catalysed by ketohexokinase: FEJ81_15740.
* D-Fructose 1-phosphate <=> Glycerone phosphate. D-Fructose 1-phosphate <=> Glycerone phosphate + D-Glyceraldehyde (R02568, EC 4.1.2.13). Catalysed by fructose-bisphosphate aldolase, class I: FEJ81_05020, FEJ81_13350; fructose-bisphosphate aldolase / 2-amino-3,7-dideoxy-D-threo-hept-6-ulosonate synthase: FEJ81_15780.
* D-Fructose 1-phosphate <=> D-Fructose 1,6-bisphosphate. ATP + D-Fructose 1-phosphate <=> ADP + D-Fructose 1,6-bisphosphate (R13203, EC 2.7.1.56). Catalysed by 1-phosphofructokinase: FEJ81_05055.
* D-Fructose <=> D-Fructose 1-phosphate. Protein N(pi)-phospho-L-histidine + D-Fructose <=> Protein histidine + D-Fructose 1-phosphate (R03232, EC 2.7.1.202). Catalysed by fructose PTS system EIIA component: FEJ81_05045; fructose PTS system EIIB component: FEJ81_05030; fructose PTS system EIIBC or EIIC component: FEJ81_05050.
* beta-D-Glucose <=> beta-D-Glucose 6-phosphate. ATP + beta-D-Glucose <=> ADP + beta-D-Glucose 6-phosphate (R01600, EC 2.7.1.2). Catalysed by glucokinase: FEJ81_03585.
* alpha-D-Glucose <=> Dextrin. Dextrin + H2O <=> D-Glucose + Dextrin (R01791, EC 3.2.1.10, 3.2.1.3). Catalysed by oligo-1,6-glucosidase: FEJ81_22320; glucan 1,4-alpha-glucosidase: FEJ81_22300, FEJ81_22315, FEJ81_22370.
* CMP <=> Cytidine. CMP + H2O <=> Cytidine + Orthophosphate (R00511, EC 3.1.3.5, 3.1.3.-). Catalysed by 5'/3'-nucleotidase: surE; pyrimidine 5'-nucleotidase: FEJ81_15800.
* Cytidine <=> Uridine. Cytidine + H2O <=> Uridine + Ammonia (R01878, EC 3.5.4.5). Catalysed by cytidine deaminase: cdd (FEJ81_06640).
* CMP <=> Cytidine. ATP + Cytidine <=> ADP + CMP (R00513, EC 2.7.1.48). Catalysed by uridine kinase: FEJ81_03935.
* CMP <=> Cytidine. UTP + Cytidine <=> UDP + CMP (R00516). Catalysed by uridine kinase: FEJ81_03935.
* CMP <=> Cytidine. GTP + Cytidine <=> GDP + CMP (R00517, EC 2.7.1.48). Catalysed by uridine kinase: FEJ81_03935.
* CMP <=> Cytidine. dATP + Cytidine <=> dADP + CMP (R01548). Catalysed by uridine kinase: FEJ81_03935.
* CMP <=> Cytidine. dGTP + Cytidine <=> dGDP + CMP (R02091). Catalysed by uridine kinase: FEJ81_03935.
* CMP <=> Cytidine. dCTP + Cytidine <=> dCDP + CMP (R02371). Catalysed by uridine kinase: FEJ81_03935.
* CMP <=> Cytidine. dUTP + Cytidine <=> dUDP + CMP (R02372). Catalysed by uridine kinase: FEJ81_03935.
* CDP <=> CMP. ATP + CMP <=> ADP + CDP (R00512, EC 2.7.4.25). Catalysed by CMP/dCMP kinase: FEJ81_04675, FEJ81_09935.
* dCTP <=> dUTP. dCTP + H2O <=> dUTP + Ammonia (R02325, EC 3.5.4.13). Catalysed by dCTP deaminase: FEJ81_05475.
* dUDP <=> dUMP. ATP + dUMP <=> ADP + dUDP (R02098, EC 2.7.4.9). Catalysed by dTMP kinase: FEJ81_14695.
* Cadaverine <=> 5-Aminopentanal. Cadaverine + H2O + Oxygen <=> 5-Aminopentanal + Ammonia + Hydrogen peroxide (R06740, EC 1.4.3.21). Catalysed by primary-amine oxidase: FEJ81_20580.
* L-Serine <=> 5,10-Methylenetetrahydromethanopterin. L-Serine + 5,6,7,8-Tetrahydromethanopterin <=> 5,10-Methylenetetrahydromethanopterin + Glycine + H2O (R09099, EC 2.1.2.1). Catalysed by glycine hydroxymethyltransferase: FEJ81_00125, FEJ81_11420.
* Protoporphyrin <=> Magnesium protoporphyrin. ATP + Protoporphyrin + Magnesium cation + H2O <=> ADP + Orthophosphate + Magnesium protoporphyrin + 2 H+ (R03877, EC 6.6.1.1). Catalysed by magnesium chelatase subunit D: FEJ81_12535.
* Heme <=> Heme O. Heme + H2O + trans,trans-Farnesyl diphosphate <=> Heme O + Diphosphate (R07411, EC 2.5.1.141). Catalysed by heme o synthase: FEJ81_13280.
* Heme O <=> Heme A. Heme O + H2O + 2 Acceptor <=> Heme A + 2 Reduced acceptor (R07412, EC 1.17.99.9). Catalysed by heme a synthase: FEJ81_09610.
* Hydroxyproline <=> L-1-Pyrroline-3-hydroxy-5-carboxylate. Hydroxyproline + NAD+ <=> L-1-Pyrroline-3-hydroxy-5-carboxylate + NADH + H+ (R03291, EC 1.5.1.2). Catalysed by pyrroline-5-carboxylate reductase: proC.
* Hydroxyproline <=> L-1-Pyrroline-3-hydroxy-5-carboxylate. Hydroxyproline + NADP+ <=> L-1-Pyrroline-3-hydroxy-5-carboxylate + NADPH + H+ (R03293, EC 1.5.1.2). Catalysed by pyrroline-5-carboxylate reductase: proC.
* alpha-D-Ribose 1-phosphate <=> D-Ribose 5-phosphate (R01057, EC 5.4.2.2, 5.4.2.7). Catalysed by phosphomannomutase / phosphoglucomutase: glmM; phosphopentomutase: FEJ81_06615.
* UMP <=> Uridine. UMP + H2O <=> Uridine + Orthophosphate (R00963, EC 3.1.3.5, 3.1.3.-). Catalysed by 5'/3'-nucleotidase: surE; pyrimidine 5'-nucleotidase: FEJ81_15800.
* UMP <=> Uracil. UMP + Diphosphate <=> Uracil + 5-Phospho-alpha-D-ribose 1-diphosphate (R00966, EC 2.4.2.9). Catalysed by uracil phosphoribosyltransferase: upp (FEJ81_00265).
* UMP <=> Uridine. UTP + Uridine <=> UDP + UMP (R00967). Catalysed by uridine kinase: FEJ81_03935.
* UMP <=> Uridine. GTP + Uridine <=> GDP + UMP (R00968, EC 2.7.1.48). Catalysed by uridine kinase: FEJ81_03935.
* UMP <=> Uridine. ITP + Uridine <=> IDP + UMP (R00970). Catalysed by uridine kinase: FEJ81_03935.
* UMP <=> Uridine. dGTP + Uridine <=> dGDP + UMP (R01880). Catalysed by uridine kinase: FEJ81_03935.
* UMP <=> Uridine. dTTP + Uridine <=> dTDP + UMP (R02097). Catalysed by uridine kinase: FEJ81_03935.
* UMP <=> Uridine. dCTP + Uridine <=> dCDP + UMP (R02327). Catalysed by uridine kinase: FEJ81_03935.
* UMP <=> Uridine. dUTP + Uridine <=> dUDP + UMP (R02332). Catalysed by uridine kinase: FEJ81_03935.
* Riboflavin <=> FMN. CTP + Riboflavin <=> CDP + FMN (R08574, EC 2.7.1.161). Catalysed by riboflavin kinase, archaea type: FEJ81_05335.
* Thiamin diphosphate <=> Thiamin triphosphate. Thiamin diphosphate + ADP <=> Thiamin triphosphate + AMP (R11319, EC 2.7.4.3). Catalysed by adenylate kinase: FEJ81_04650.
* Inositol 1-phosphate <=> myo-Inositol. Inositol 1-phosphate + H2O <=> myo-Inositol + Orthophosphate (R01185, EC 3.1.3.25). Catalysed by myo-inositol-1(or 4)-monophosphatase: FEJ81_09555.
* myo-Inositol <=> 2,4,6/3,5-Pentahydroxycyclohexanone. myo-Inositol + NAD+ <=> 2,4,6/3,5-Pentahydroxycyclohexanone + NADH + H+ (R01183, EC 1.1.1.18). Catalysed by myo-inositol 2-dehydrogenase / D-chiro-inositol 1-dehydrogenase: FEJ81_06995.
* Links Ubiquinol and Ubiquinone. 2 Ubiquinol + Oxygen + 4 H+ <=> 2 Ubiquinone + 2 H2O + 4 H+ (R11325, EC 7.1.1.7). Catalysed by cytochrome bd ubiquinol oxidase subunit I: FEJ81_03880; cytochrome bd ubiquinol oxidase subunit II: FEJ81_03885.
* Sucrose <=> D-Glucose + D-Fructose. Sucrose + H2O <=> D-Fructose + D-Glucose (R00801, EC 3.2.1.10). Catalysed by oligo-1,6-glucosidase: FEJ81_22320.
* UDP-glucose <=> alpha,alpha'-Trehalose 6-phosphate. UDP-glucose + alpha-D-Glucose 6-phosphate <=> UDP + alpha,alpha'-Trehalose 6-phosphate (R02737, EC 2.4.1.15). Catalysed by trehalose 6-phosphate synthase: FEJ81_06815.
* alpha,alpha'-Trehalose 6-phosphate <=> alpha,alpha-Trehalose. alpha,alpha'-Trehalose 6-phosphate + H2O <=> alpha,alpha-Trehalose + Orthophosphate (R02778, EC 3.1.3.12). Catalysed by trehalose 6-phosphate phosphatase: otsB (FEJ81_06810).
* Cellobiose <=> D-Glucose. Cellobiose + H2O <=> 2 D-Glucose (R00306, EC 3.2.1.21). Catalysed by beta-glucosidase: FEJ81_07500.
* Cellodextrin <=> Cellobiose. Cellodextrin + (n-2) H2O <=> (n-2) D-Glucose + Cellobiose (R02887, EC 3.2.1.21). Catalysed by beta-glucosidase: FEJ81_07500.
* beta-D-Glucoside <=> D-Glucose. beta-D-Glucoside + H2O <=> D-Glucose + ROH (R03527, EC 3.2.1.21). Catalysed by beta-glucosidase: FEJ81_07500.
* D-Glucuronolactone <=> D-Glucarate. D-Glucuronolactone + NAD+ + 2 H2O <=> D-Glucarate + NADH + H+ (R02957, EC 1.2.1.3). Catalysed by aldehyde dehydrogenase (NAD+): FEJ81_08050, FEJ81_13460, FEJ81_16390, FEJ81_17325, FEJ81_21220, FEJ81_21490.
* 5-Dehydro-4-deoxy-D-glucarate <=> 2-Hydroxy-3-oxopropanoate. 5-Dehydro-4-deoxy-D-glucarate <=> Pyruvate + 2-Hydroxy-3-oxopropanoate (R02754, EC 4.1.2.20). Catalysed by 2-dehydro-3-deoxyglucarate aldolase: FEJ81_10895.
* L-Arabinose <=> L-Arabinono-1,4-lactone. L-Arabinose + NAD+ <=> L-Arabinono-1,4-lactone + NADH + H+ (R01757, EC 1.1.1.376). Catalysed by L-arabinose 1-dehydrogenase [NAD(P)+]: FEJ81_07295.
* L-Arabinono-1,4-lactone <=> L-Arabinonate. L-Arabinono-1,4-lactone + H2O <=> L-Arabinonate (R02526, EC 3.1.1.15). Catalysed by D-xylono/L-arabinono-1,4-lactonase: FEJ81_21730.
* L-Arabinose <=> L-Arabinono-1,4-lactone. L-Arabinose + NADP+ <=> L-Arabinono-1,4-lactone + NADPH + H+ (R10787, EC 1.1.1.376). Catalysed by L-arabinose 1-dehydrogenase [NAD(P)+]: FEJ81_07295.
* Adenosyl cobyrinate hexaamide <=> Adenosyl cobinamide. Adenosyl cobyrinate hexaamide + (R)-1-Aminopropan-2-ol <=> Adenosyl cobinamide + H2O (R05226, EC 3.5.1.90). Catalysed by adenosylcobinamide hydrolase: FEJ81_05680.
* Indole-3-acetaldehyde <=> Indole-3-acetate. Indole-3-acetaldehyde + NAD+ + H2O <=> Indole-3-acetate + NADH + H+ (R02678, EC 1.2.1.3). Catalysed by aldehyde dehydrogenase (NAD+): FEJ81_08050, FEJ81_13460, FEJ81_16390, FEJ81_17325, FEJ81_21220, FEJ81_21490.
* 3-Hydroxyanthranilate <=> Cinnavalininate. 2 3-Hydroxyanthranilate + 4 Oxygen <=> Cinnavalininate + 2 Superoxide + 2 Hydrogen peroxide + 2 H+ (R02670, EC 1.11.1.21, 1.11.1.6). Catalysed by catalase: FEJ81_11515; catalase-peroxidase: katG.
* Nicotinate D-ribonucleotide <=> Nicotinate. Nicotinate D-ribonucleotide + Diphosphate + ADP + Orthophosphate <=> Nicotinate + 5-Phospho-alpha-D-ribose 1-diphosphate + ATP + H2O + H+ (R01724, EC 6.3.4.21). Catalysed by nicotinate phosphoribosyltransferase: FEJ81_16770.
* Nicotinate D-ribonucleotide <=> Nicotinate D-ribonucleoside. Nicotinate D-ribonucleotide + H2O <=> Nicotinate D-ribonucleoside + Orthophosphate (R03346, EC 3.1.3.5). Catalysed by 5'/3'-nucleotidase: surE.
* NAD+ <=> NADP+. ATP + NAD+ <=> ADP + NADP+ (R00104, EC 2.7.1.23). Catalysed by NAD+ kinase: FEJ81_12875, FEJ81_16900.
* NAD+ <=> Nicotinamide. NAD+ + Histone N6-acetyl-L-lysine + H2O <=> Nicotinamide + Histone-L-lysine + O-Acetyl-ADP-ribose + H+ (R10633, EC 2.3.1.286). Catalysed by NAD-dependent protein deacetylase/lipoamidase: FEJ81_04885.
* NAD+ <=> Nicotinamide. NAD+ + Protein N6-acetyl-L-lysine + H2O <=> Nicotinamide + Protein lysine + O-Acetyl-ADP-ribose + H+ (R10634, EC 2.3.1.286). Catalysed by NAD-dependent protein deacetylase/lipoamidase: FEJ81_04885.
* dGDP <=> dGTP. dGTP + Pyruvate <=> dGDP + Phosphoenolpyruvate (R01858, EC 2.7.1.40). Catalysed by pyruvate kinase: pyk.
* dCDP <=> dCMP. ATP + dCMP <=> ADP + dCDP (R01665, EC 2.7.4.25). Catalysed by CMP/dCMP kinase: FEJ81_04675, FEJ81_09935.
* Links Enzyme N6-(lipoyl)lysine + 4-Methyl-2-oxopentanoate and [Dihydrolipoyllysine-residue (2-methylpropanoyl)transferase] S-(3-methylbutanoyl)dihydrolipoyllysine. 4-Methyl-2-oxopentanoate + Enzyme N6-(lipoyl)lysine <=> [Dihydrolipoyllysine-residue (2-methylpropanoyl)transferase] S-(3-methylbutanoyl)dihydrolipoyllysine + CO2 (R01702, EC 1.2.4.4). Catalysed by 2-oxoisovalerate dehydrogenase E1 component: pdhA.
